CA (cumbof/muODE): ammonia assimilation cycle II
Organism: an organism or community that the file does not name
5 reactions and 7 genes.

1. glutamine synthetase, putative (rxn31278_c0), EC 6.3.1.2
   ATP + NH3 + Undecaprenyl-diphospho-N-acetylmuramoyl-(N-acetylglucosamine)-L-alanyl-D-glutamyl-L-lysyl-D-alanyl-D-alanine → Phosphate + H+ + ADP + Undecaprenyl-diphospho-N-acetylmuramoyl-(N-acetylglucosamine)-L-alanyl-D-glutaminyl-L-lysyl-D-alanyl-D-alanine  (cytosol)
   Genes: AAVN02000002_1_277

2. glutamine synthetase, putative (rxn31279_c0), EC 6.3.1.2
   ATP + NH3 + Undecaprenyl-diphospho-N-acetylmuramoyl--N-acetylglucosamine-L-ala-D-glu-meso-2-6-diaminopimeloyl-D-ala-D-ala → Phosphate + H+ + ADP + Undecaprenyl-diphospho-N-acetylmuramoyl-(N-acetylglucosamine)-L-alanyl-D-glutaminyl-meso-2,6-diaminopimeloyl-D-alanyl-D-alanine  (cytosol)
   Genes: AAVN02000002_1_277

3. L-Glutamate:NADP+ oxidoreductase (deaminating) (rxn00184_c0), EC 1.4.1.3, 1.4.1.4
   H2O + NADP + L-Glutamate ⇌ H+ + NADPH + 2-Oxoglutarate + NH3  (cytosol)
   Genes: ((AAVN02000002_1_298 or AAVN02000004_1_115 or AAVN02000005_1_80 or AAVN02000008_1_65) and AAVN02000005_1_79) or AAVN02000001_1_161

4. L-Glutamate:ferredoxin oxidoreductase (transaminating) (rxn05760_c0), EC 1.4.7.1
   2 H+ + 2-Oxoglutarate + L-Glutamine + 2 Reducedferredoxin → 2 L-Glutamate + 2 Oxidizedferredoxin  (cytosol)
   Genes: AAVN02000005_1_79

5. L-Glutamate:ammonia ligase (ADP-forming) (rxn00187_c0), EC 6.3.1.2
   ATP + L-Glutamate + NH3 → Phosphate + H+ + ADP + L-Glutamine  (cytosol)
   Genes: AAVN02000002_1_277

Genes: AAVN02000002_1_298, AAVN02000004_1_115, AAVN02000005_1_80, AAVN02000008_1_65, AAVN02000005_1_79, AAVN02000001_1_161, AAVN02000002_1_277